Reactions with no subsystem in Saccharomyces cerevisiae S288C
Subsystem of iMM904 (cselig/COBRApy_tools), a genome-scale metabolic model of Saccharomyces cerevisiae S288C. It holds 1 reaction.

1. biomass_published
   1.1348 1 3 beta D Glucan [cytosol] + 0.4588 L Alanine [cytosol] + 0.046 AMP [cytosol] + 0.1607 L Arginine [cytosol] + 0.1017 L Asparagine [cytosol] + 0.2975 L Aspartate [cytosol] + 59.276 ATP [cytosol] + 1e-06 cAMP [cytosol] + 1e-06 Chitin monomer [cytosol] + 0.0447 CMP [cytosol] + 1e-06 CoA [cytosol] + 0.0066 L Cysteine [cytosol] + 0.0036 dAMP [cytosol] + 0.0024 dCMP [cytosol] + 0.0024 dGMP [cytosol] + 0.0036 dTMP [cytosol] + 0.0007 Ergosterol [cytosol] + 1e-06 FAD [cytosol] + 0.1054 L Glutamine [cytosol] + 0.3018 L Glutamate [cytosol] + 0.2904 Glycine [cytosol] + 0.5185 glycogen [cytosol] + 0.046 GMP [cytosol] + 1e-06 Reduced glutathione [cytosol] + 59.276 H2O [cytosol] + 0.0663 L Histidine [cytosol] + 0.1927 L Isoleucine [cytosol] + 0.2964 L Leucine [cytosol] + 0.2862 L Lysine [cytosol] + 0.8079 Mannan [cytosol] + 0.0507 L Methionine [cytosol] + 1e-06 NAD+ [cytosol] + 6e-06 Phosphatidate yeast specific [cytosol] + 6e-05 Phosphatidylcholine yeast specific [cytosol] + 4.5e-05 phosphatidylethanolamine yeast specific [cytosol] + 0.1339 L Phenylalanine [cytosol] + 1e-06 Protoheme [mitochondria] + 0.1647 L Proline [cytosol] + 1.7e-05 phosphatidylserine yeast specific [cytosol] + 5.3e-05 phosphatidyl 1D myo inositol yeast specific [cytosol] + 1e-06 Ubiquinone 6 [mitochondria] + 0.00099 Riboflavin [cytosol] + 0.1854 L Serine [cytosol] + 0.02 Sulfate [cytosol] + 1e-06 5 6 7 8 Tetrahydrofolate [cytosol] + 1e-06 Thiamin triphosphate [cytosol] + 0.1914 L Threonine [cytosol] + 0.0234 Trehalose [cytosol] + 6.6e-05 triglyceride yeast specific [cytosol] + 0.0284 L Tryptophan [cytosol] + 0.102 L Tyrosine [cytosol] + 0.0599 UMP [cytosol] + 0.2646 L Valine [cytosol] + 0.0015 zymosterol [cytosol] → 59.276 ADP [cytosol] + 58.7 H [cytosol] + 59.305 Phosphate [cytosol]